# Metabolic pathways - Auritidibacter ignavus (part 2 of 6)
KEGG pathway aig01100
Organism: Auritidibacter ignavus (Prokaryotes > Bacteria > Actinomycetota > Auritidibacter)
The steps and any description are KEGG's general ones. This genome's genes are matched to them by orthology.
Only part of this genome's gene assignments is listed here.

Methionine biosynthesis, aspartate => homoserine => methionine (module M00017, complete in this genome)
3) L-Aspartate 4-semialdehyde <=> L-Homoserine. L-Homoserine + NAD+ <=> L-Aspartate 4-semialdehyde + NADH + H+ (R01773, EC 1.1.1.3). Catalysed by homoserine dehydrogenase: QDX25_00940. Alternatively: L-Homoserine + NADP+ <=> L-Aspartate 4-semialdehyde + NADPH + H+ (R01775, EC 1.1.1.3). Catalysed by homoserine dehydrogenase: QDX25_00940.
4) L-Homoserine <=> O-Succinyl-L-homoserine. Succinyl-CoA + L-Homoserine <=> CoA + O-Succinyl-L-homoserine (R01777, EC 2.3.1.46). Catalysed by homoserine O-acetyltransferase/O-succinyltransferase: QDX25_05450.
5) O-Succinyl-L-homoserine <=> L-Cystathionine. O-Succinyl-L-homoserine + L-Cysteine <=> L-Cystathionine + Succinate (R03260, EC 2.5.1.48). Catalysed by cystathionine gamma-synthase: QDX25_01180, QDX25_12040.
6) From the product of step 3: L-Homoserine <=> O-Phospho-L-homoserine. ATP + L-Homoserine <=> ADP + O-Phospho-L-homoserine (R01771, EC 2.7.1.39). Catalysed by homoserine kinase: thrB (QDX25_00945).
7) O-Phospho-L-homoserine <=> L-Cystathionine. Reaction R13363.
8) L-Cystathionine <=> L-Homocysteine. L-Cystathionine + H2O <=> L-Homocysteine + Ammonia + Pyruvate (R01286, EC 4.4.1.13). Catalysed by cysteine-S-conjugate beta-lyase: QDX25_06775.
9) L-Homocysteine <=> L-Methionine. 5-Methyltetrahydropteroyltri-L-glutamate + L-Homocysteine <=> Tetrahydropteroyltri-L-glutamate + L-Methionine (R04405, EC 2.1.1.14). Catalysed by 5-methyltetrahydropteroyltriglutamate--homocysteine methyltransferase: QDX25_10085.

Deoxyribonucleotide biosynthesis, ADP/GDP/CDP/UDP => dATP/dGTP/dCTP/dUTP (module M00053, complete in this genome)
1) ADP <=> dADP. dADP + Thioredoxin disulfide + H2O <=> Thioredoxin + ADP (R02017, EC 1.17.4.1). Catalysed by ribonucleoside-diphosphate reductase alpha chain: nrdE (QDX25_02265), nrdE (QDX25_09390); ribonucleoside-diphosphate reductase beta chain: nrdF (QDX25_02270), nrdF (QDX25_09395).
2) dADP <=> dATP. ATP + dADP <=> ADP + dATP (R01137, EC 2.7.4.6). Catalysed by nucleoside-diphosphate kinase: ndk (QDX25_01850).
3) New starting compound: GDP <=> dGDP. dGDP + Thioredoxin disulfide + H2O <=> GDP + Thioredoxin (R02019, EC 1.17.4.1). Catalysed by ribonucleoside-diphosphate reductase alpha chain: nrdE; ribonucleoside-diphosphate reductase beta chain: nrdF.
4) dGDP <=> dGTP. ATP + dGDP <=> ADP + dGTP (R01857, EC 2.7.4.6). Catalysed by nucleoside-diphosphate kinase: ndk.
5) New starting compound: CDP <=> dCDP. dCDP + Thioredoxin disulfide + H2O <=> Thioredoxin + CDP (R02024, EC 1.17.4.1). Catalysed by ribonucleoside-diphosphate reductase alpha chain: nrdE; ribonucleoside-diphosphate reductase beta chain: nrdF.
6) dCDP <=> dCTP. ATP + dCDP <=> ADP + dCTP (R02326, EC 2.7.4.6). Catalysed by nucleoside-diphosphate kinase: ndk.
7) New starting compound: UDP <=> dUDP. dUDP + Thioredoxin disulfide + H2O <=> Thioredoxin + UDP (R02018, EC 1.17.4.1). Catalysed by ribonucleoside-diphosphate reductase alpha chain: nrdE; ribonucleoside-diphosphate reductase beta chain: nrdF.
8) dUDP <=> dUTP. ATP + dUDP <=> ADP + dUTP (R02331, EC 2.7.4.6). Catalysed by nucleoside-diphosphate kinase: ndk.

Lysine biosynthesis, DAP dehydrogenase pathway, aspartate => lysine (module M00526, complete in this genome)
1) L-Aspartate <=> 4-Phospho-L-aspartate. Reaction R00480 (QDX25_07690), as in step 1 of module M00017.
2) 4-Phospho-L-aspartate <=> L-Aspartate 4-semialdehyde. Reaction R02291 (asd), as in step 2 of module M00017.
3) L-Aspartate 4-semialdehyde <=> (2S,4S)-4-Hydroxy-2,3,4,5-tetrahydrodipicolinate. L-Aspartate 4-semialdehyde + Pyruvate <=> (2S,4S)-4-Hydroxy-2,3,4,5-tetrahydrodipicolinate + H2O (R10147, EC 4.3.3.7). Catalysed by 4-hydroxy-tetrahydrodipicolinate synthase: dapA (QDX25_04720).
4) (2S,4S)-4-Hydroxy-2,3,4,5-tetrahydrodipicolinate <=> 2,3,4,5-Tetrahydrodipicolinate. 2,3,4,5-Tetrahydrodipicolinate + NAD+ + H2O <=> (2S,4S)-4-Hydroxy-2,3,4,5-tetrahydrodipicolinate + NADH + H+ (R04198, EC 1.17.1.8). Catalysed by 4-hydroxy-tetrahydrodipicolinate reductase: dapB (QDX25_04735). Alternatively: 2,3,4,5-Tetrahydrodipicolinate + NADP+ + H2O <=> (2S,4S)-4-Hydroxy-2,3,4,5-tetrahydrodipicolinate + NADPH + H+ (R04199, EC 1.17.1.8). Catalysed by 4-hydroxy-tetrahydrodipicolinate reductase: dapB.
5) 2,3,4,5-Tetrahydrodipicolinate <=> L-2-Amino-6-oxoheptanedioate. L-2-Amino-6-oxoheptanedioate <=> 2,3,4,5-Tetrahydrodipicolinate + H2O (R04336). Non-enzymatic.
6) L-2-Amino-6-oxoheptanedioate <=> meso-2,6-Diaminoheptanedioate. meso-2,6-Diaminoheptanedioate + NADP+ + H2O <=> L-2-Amino-6-oxoheptanedioate + Ammonia + NADPH + H+ (R02755, EC 1.4.1.16). Catalysed by diaminopimelate dehydrogenase: QDX25_11945.
7) meso-2,6-Diaminoheptanedioate <=> L-Lysine. meso-2,6-Diaminoheptanedioate <=> L-Lysine + CO2 (R00451, EC 4.1.1.20). Catalysed by diaminopimelate decarboxylase: lysA (QDX25_00935), QDX25_09840.

C5 isoprenoid biosynthesis, mevalonate pathway (module M00095, complete in this genome)
1) Acetyl-CoA <=> Acetoacetyl-CoA. Reaction R00238 (QDX25_02830, QDX25_04460, QDX25_08265, QDX25_08785), as in step 28 of module M00087.
2) Acetoacetyl-CoA + Acetyl-CoA <=> (S)-3-Hydroxy-3-methylglutaryl-CoA. (S)-3-Hydroxy-3-methylglutaryl-CoA + CoA <=> Acetyl-CoA + H2O + Acetoacetyl-CoA (R01978, EC 2.3.3.10). Catalysed by hydroxymethylglutaryl-CoA synthase: QDX25_11020.
3) (S)-3-Hydroxy-3-methylglutaryl-CoA <=> (R)-Mevalonate. (R)-Mevalonate + CoA + 2 NADP+ <=> (S)-3-Hydroxy-3-methylglutaryl-CoA + 2 NADPH + 2 H+ (R02082, EC 1.1.1.34). Catalysed by hydroxymethylglutaryl-CoA reductase (NADPH): QDX25_11015.
4) (R)-Mevalonate <=> (R)-5-Phosphomevalonate. ATP + (R)-Mevalonate <=> ADP + (R)-5-Phosphomevalonate (R02245, EC 2.7.1.36). Catalysed by mevalonate kinase: mvk (QDX25_10995).
5) (R)-5-Phosphomevalonate <=> (R)-5-Diphosphomevalonate. ATP + (R)-5-Phosphomevalonate <=> ADP + (R)-5-Diphosphomevalonate (R03245, EC 2.7.4.2). Catalysed by phosphomevalonate kinase: QDX25_11005.
6) (R)-5-Diphosphomevalonate <=> Isopentenyl diphosphate. ATP + (R)-5-Diphosphomevalonate <=> ADP + Orthophosphate + Isopentenyl diphosphate + CO2 (R01121, EC 4.1.1.33). Catalysed by diphosphomevalonate decarboxylase: mvaD (QDX25_11000).
7) Isopentenyl diphosphate <=> Dimethylallyl diphosphate (R01123, EC 5.3.3.2). Catalysed by isopentenyl-diphosphate Delta-isomerase: fni (QDX25_11010).

UDP-MurNAc biosynthesis, Fru-6P => UDP-MurNAc (module M00995, complete in this genome)
1) D-Fructose 6-phosphate <=> D-Glucosamine 6-phosphate. L-Glutamine + D-Fructose 6-phosphate <=> L-Glutamate + D-Glucosamine 6-phosphate (R00768, EC 2.6.1.16). Catalysed by glutamine---fructose-6-phosphate transaminase (isomerizing): glmS (QDX25_12485).
2) D-Glucosamine 6-phosphate <=> alpha-D-Glucosamine 1-phosphate. alpha-D-Glucosamine 1-phosphate <=> D-Glucosamine 6-phosphate (R02060, EC 5.4.2.10). Catalysed by phosphoglucosamine mutase: glmM (QDX25_12460).
3) alpha-D-Glucosamine 1-phosphate <=> N-Acetyl-alpha-D-glucosamine 1-phosphate. Acetyl-CoA + alpha-D-Glucosamine 1-phosphate <=> CoA + N-Acetyl-alpha-D-glucosamine 1-phosphate (R05332, EC 2.3.1.157). Catalysed by bifunctional UDP-N-acetylglucosamine pyrophosphorylase / glucosamine-1-phosphate N-acetyltransferase: glmU (QDX25_05685).
4) N-Acetyl-alpha-D-glucosamine 1-phosphate <=> UDP-N-acetyl-alpha-D-glucosamine. UTP + N-Acetyl-alpha-D-glucosamine 1-phosphate <=> Diphosphate + UDP-N-acetyl-alpha-D-glucosamine (R00416, EC 2.7.7.23). Catalysed by bifunctional UDP-N-acetylglucosamine pyrophosphorylase / glucosamine-1-phosphate N-acetyltransferase: glmU.
5) UDP-N-acetyl-alpha-D-glucosamine <=> UDP-N-acetyl-3-(1-carboxyvinyl)-D-glucosamine. Phosphoenolpyruvate + UDP-N-acetyl-alpha-D-glucosamine <=> UDP-N-acetyl-3-(1-carboxyvinyl)-D-glucosamine + Orthophosphate (R00660, EC 2.5.1.7). Catalysed by UDP-N-acetylglucosamine 1-carboxyvinyltransferase: murA (QDX25_01315).
6) UDP-N-acetyl-3-(1-carboxyvinyl)-D-glucosamine <=> UDP-N-acetylmuramate. UDP-N-acetylmuramate + NAD+ <=> UDP-N-acetyl-3-(1-carboxyvinyl)-D-glucosamine + NADH + H+ (R03191, EC 1.3.1.98). Catalysed by UDP-N-acetylmuramate dehydrogenase: QDX25_12125. Alternatively: UDP-N-acetylmuramate + NADP+ <=> UDP-N-acetyl-3-(1-carboxyvinyl)-D-glucosamine + NADPH + H+ (R03192, EC 1.3.1.98). Catalysed by UDP-N-acetylmuramate dehydrogenase: QDX25_12125.

NAD biosynthesis, aspartate => quinolinate => NAD (module M00115, complete in this genome)
1) L-Aspartate <=> Iminoaspartate. L-Aspartate + NAD+ <=> Iminoaspartate + NADH + H+ (R07410, EC 1.4.1.21). Catalysed by aspartate dehydrogenase: QDX25_09720. Alternatively: L-Aspartate + NADP+ <=> Iminoaspartate + NADPH + H+ (R07407, EC 1.4.1.21). Catalysed by aspartate dehydrogenase: QDX25_09720.
2) Iminoaspartate <=> Quinolinate. Quinolinate + 2 H2O + Orthophosphate <=> Iminoaspartate + Glycerone phosphate (R04292, EC 2.5.1.72). Catalysed by quinolinate synthase: nadA (QDX25_09900).
3) Quinolinate <=> Nicotinate D-ribonucleotide. Nicotinate D-ribonucleotide + Diphosphate + CO2 <=> Quinolinate + 5-Phospho-alpha-D-ribose 1-diphosphate (R03348, EC 2.4.2.19). Catalysed by nicotinate-nucleotide pyrophosphorylase (carboxylating): nadC (QDX25_09895).
4) Nicotinate D-ribonucleotide <=> Deamino-NAD+. ATP + Nicotinate D-ribonucleotide <=> Diphosphate + Deamino-NAD+ (R03005, EC 2.7.7.18). Catalysed by nicotinate-nucleotide adenylyltransferase: nadD (QDX25_01900).
5) Deamino-NAD+ <=> NAD+. ATP + Deamino-NAD+ + Ammonia <=> AMP + Diphosphate + NAD+ (R00189, EC 6.3.1.5). Catalysed by NAD+ synthase: nadE (QDX25_08145).

Pyrimidine deoxyribonucleotide biosynthesis, UDP => dTTP (module M00938, complete in this genome)
1) UDP <=> dUDP. Reaction R02018 (nrdE, nrdF), as in step 7 of module M00053.
2) dUDP <=> dUTP. Reaction R02331 (ndk), as in step 8 of module M00053.
3) dUTP <=> dUMP. dUTP + H2O <=> dUMP + Diphosphate (R02100, EC 3.6.1.23). Catalysed by dUTP diphosphatase: dut (QDX25_03880).
4) dUMP <=> dTMP. dUMP + 5,10-Methylenetetrahydrofolate <=> Dihydrofolate + dTMP (R02101, EC 2.1.1.45). Catalysed by thymidylate synthase: QDX25_12145.
5) dTMP <=> dTDP. ATP + dTMP <=> ADP + dTDP (R02094, EC 2.7.4.9). Catalysed by dTMP kinase: tmk (QDX25_07045).
6) dTDP <=> dTTP. ATP + dTDP <=> ADP + dTTP (R02093, EC 2.7.4.6). Catalysed by nucleoside-diphosphate kinase: ndk.

Methylcitrate cycle (module M00982, complete in this genome)
1) Oxaloacetate + Propanoyl-CoA <=> 2-Methylcitrate. Reaction R00931.
2) 2-Methylcitrate <=> 2-Methyl-trans-aconitate. Reaction R11263.
3) 2-Methyl-trans-aconitate <=> (Z)-But-2-ene-1,2,3-tricarboxylate. Reaction R11264.
  Alternative to steps 2-3: 2-Methylcitrate <=> (Z)-But-2-ene-1,2,3-tricarboxylate. 2-Methylcitrate <=> (Z)-But-2-ene-1,2,3-tricarboxylate + H2O (R04424, EC 4.2.1.79). Catalysed by 2-methylcitrate dehydratase: QDX25_07390, QDX25_10510.
4) (Z)-But-2-ene-1,2,3-tricarboxylate <=> (2S,3R)-3-Hydroxybutane-1,2,3-tricarboxylate. (2S,3R)-3-Hydroxybutane-1,2,3-tricarboxylate <=> (Z)-But-2-ene-1,2,3-tricarboxylate + H2O (R04425, EC 4.2.1.99). Catalysed by aconitate hydratase A / 2-methylisocitrate dehydratase: acnA.
5) (2S,3R)-3-Hydroxybutane-1,2,3-tricarboxylate <=> Succinate. (2S,3R)-3-Hydroxybutane-1,2,3-tricarboxylate <=> Pyruvate + Succinate (R00409, EC 4.1.3.30). Catalysed by isocitrate/methylisocitrate lyase: aceA (QDX25_07585); methylisocitrate lyase: prpB (QDX25_07385).
6) Succinate <=> Fumarate. Reaction R02164 (sdhA, QDX25_06340, sdhC), as in step 8 of module M00009.
7) Fumarate <=> (S)-Malate. Reaction R01082 (QDX25_06170), as in step 9 of module M00009.
8) (S)-Malate <=> Oxaloacetate. Reaction R00361 (QDX25_01125), as in step 10 of module M00009.

Ornithine biosynthesis, glutamate => ornithine (module M00028, complete in this genome)
1) L-Glutamate <=> N-Acetyl-L-glutamate. Acetyl-CoA + L-Glutamate <=> CoA + N-Acetyl-L-glutamate (R00259, EC 2.3.1.1). Catalysed by amino-acid N-acetyltransferase: QDX25_08485; glutamate N-acetyltransferase / amino-acid N-acetyltransferase: argJ (QDX25_04415).
2) N-Acetyl-L-glutamate <=> N-Acetyl-L-glutamate 5-phosphate. ATP + N-Acetyl-L-glutamate <=> ADP + N-Acetyl-L-glutamate 5-phosphate (R02649, EC 2.7.2.8). Catalysed by acetylglutamate kinase: argB (QDX25_04410).
3) N-Acetyl-L-glutamate 5-phosphate <=> N-Acetyl-L-glutamate 5-semialdehyde. N-Acetyl-L-glutamate 5-semialdehyde + Orthophosphate + NADP+ <=> N-Acetyl-L-glutamate 5-phosphate + NADPH + H+ (R03443, EC 1.2.1.38). Catalysed by N-acetyl-gamma-glutamyl-phosphate reductase: argC (QDX25_04420).
4) N-Acetyl-L-glutamate 5-semialdehyde <=> N-Acetylornithine. N-Acetylornithine + 2-Oxoglutarate <=> N-Acetyl-L-glutamate 5-semialdehyde + L-Glutamate (R02283, EC 2.6.1.11). Catalysed by acetylornithine/N-succinyldiaminopimelate aminotransferase: QDX25_04405.
5) N-Acetylornithine <=> L-Ornithine. N-Acetylornithine + L-Glutamate <=> L-Ornithine + N-Acetyl-L-glutamate (R02282, EC 2.3.1.35). Catalysed by glutamate N-acetyltransferase / amino-acid N-acetyltransferase: argJ.

Guanine ribonucleotide biosynthesis, IMP => GDP,GTP (module M00050, complete in this genome)
1) IMP <=> Xanthosine 5'-phosphate. IMP + NAD+ + H2O <=> Xanthosine 5'-phosphate + NADH + H+ (R01130, EC 1.1.1.205). Catalysed by IMP dehydrogenase: guaB (QDX25_12585), QDX25_12590.
2) Xanthosine 5'-phosphate <=> GMP. ATP + Xanthosine 5'-phosphate + Ammonia <=> AMP + Diphosphate + GMP (R01230, EC 6.3.5.2). Catalysed by GMP synthase (glutamine-hydrolysing): guaA (QDX25_12610). Alternatively: ATP + Xanthosine 5'-phosphate + L-Glutamine + H2O <=> AMP + Diphosphate + GMP + L-Glutamate (R01231, EC 6.3.5.2). Catalysed by GMP synthase (glutamine-hydrolysing): guaA.
3) GMP <=> GDP. ATP + GMP <=> ADP + GDP (R00332, EC 2.7.4.8). Catalysed by guanylate kinase: gmk (QDX25_03575).
4) GDP <=> GTP. ATP + GDP <=> ADP + GTP (R00330, EC 2.7.4.6). Catalysed by nucleoside-diphosphate kinase: ndk.

Ectoine biosynthesis, aspartate => ectoine (module M00033, complete in this genome)
1) L-Aspartate <=> 4-Phospho-L-aspartate. Reaction R00480 (QDX25_07690), as in step 1 of module M00017.
2) 4-Phospho-L-aspartate <=> L-Aspartate 4-semialdehyde. Reaction R02291 (asd), as in step 2 of module M00017.
3) L-Aspartate 4-semialdehyde <=> L-2,4-Diaminobutanoate. L-Glutamate + L-Aspartate 4-semialdehyde <=> 2-Oxoglutarate + L-2,4-Diaminobutanoate (R06977, EC 2.6.1.76). Catalysed by diaminobutyrate-2-oxoglutarate transaminase: ectB (QDX25_11065).
4) L-2,4-Diaminobutanoate <=> N(gamma)-Acetyldiaminobutyrate. L-2,4-Diaminobutanoate + Acetyl-CoA <=> N(gamma)-Acetyldiaminobutyrate + CoA (R06978, EC 2.3.1.178). Catalysed by L-2,4-diaminobutyric acid acetyltransferase: ectA (QDX25_11060).
5) N(gamma)-Acetyldiaminobutyrate <=> Ectoine. N(gamma)-Acetyldiaminobutyrate <=> H2O + Ectoine (R06979, EC 4.2.1.108). Catalysed by L-ectoine synthase: QDX25_04710, QDX25_09300, QDX25_11070.

Coenzyme A biosynthesis, pantothenate => CoA (module M00120, complete in this genome)
1) Pantothenate <=> D-4'-Phosphopantothenate. ATP + Pantothenate <=> ADP + D-4'-Phosphopantothenate (R03018, EC 2.7.1.33). Catalysed by type I pantothenate kinase: coaA (QDX25_12480).
2) D-4'-Phosphopantothenate <=> (R)-4'-Phosphopantothenoyl-L-cysteine. CTP + D-4'-Phosphopantothenate + L-Cysteine <=> CMP + Diphosphate + (R)-4'-Phosphopantothenoyl-L-cysteine (R04231, EC 6.3.2.5). Catalysed by phosphopantothenoylcysteine decarboxylase / phosphopantothenate---cysteine ligase: coaBC (QDX25_03565).
3) (R)-4'-Phosphopantothenoyl-L-cysteine <=> Pantetheine 4'-phosphate. (R)-4'-Phosphopantothenoyl-L-cysteine <=> Pantetheine 4'-phosphate + CO2 (R03269, EC 4.1.1.36). Catalysed by phosphopantothenoylcysteine decarboxylase / phosphopantothenate---cysteine ligase: coaBC.
4) Pantetheine 4'-phosphate <=> Dephospho-CoA. ATP + Pantetheine 4'-phosphate <=> Diphosphate + Dephospho-CoA (R03035, EC 2.7.7.3). Catalysed by pantetheine-phosphate adenylyltransferase: coaD (QDX25_01360).
5) Dephospho-CoA <=> CoA. ATP + Dephospho-CoA <=> ADP + CoA (R00130, EC 2.7.1.24). Catalysed by dephospho-CoA kinase: coaE (QDX25_02525).

Biotin biosynthesis, pimeloyl-ACP/CoA => biotin (module M00123, complete in this genome)
1) Pimeloyl-[acyl-carrier protein] <=> 8-Amino-7-oxononanoate. Pimeloyl-[acyl-carrier protein] + L-Alanine <=> 8-Amino-7-oxononanoate + Acyl-carrier protein + CO2 (R10124, EC 2.3.1.47). Catalysed by 8-amino-7-oxononanoate synthase: QDX25_10820.
2) New starting compound: Pimeloyl-CoA <=> 8-Amino-7-oxononanoate. Pimeloyl-CoA + L-Alanine <=> 8-Amino-7-oxononanoate + CoA + CO2 (R03210, EC 2.3.1.47). Catalysed by 8-amino-7-oxononanoate synthase: QDX25_10820.
3) 8-Amino-7-oxononanoate <=> 7,8-Diaminononanoate. S-Adenosyl-L-methionine + 8-Amino-7-oxononanoate <=> S-Adenosyl-4-methylthio-2-oxobutanoate + 7,8-Diaminononanoate (R03231, EC 2.6.1.62). Catalysed by adenosylmethionine---8-amino-7-oxononanoate aminotransferase: bioA (QDX25_10815).
4) 7,8-Diaminononanoate <=> Dethiobiotin. ATP + 7,8-Diaminononanoate + CO2 <=> ADP + Orthophosphate + Dethiobiotin (R03182, EC 6.3.3.3). Catalysed by dethiobiotin synthetase: bioD (QDX25_10825).
5) Dethiobiotin <=> Biotin. Dethiobiotin + Sulfur donor + 2 S-Adenosyl-L-methionine + 2 e- + 2 H+ <=> Biotin + 2 L-Methionine + 2 5'-Deoxyadenosine (R01078, EC 2.8.1.6). Catalysed by biotin synthase: bioB (QDX25_05170).

Adenine ribonucleotide biosynthesis, IMP => ADP,ATP (module M00049, complete in this genome)
1) IMP <=> N6-(1,2-Dicarboxyethyl)-AMP. GTP + IMP + L-Aspartate <=> GDP + Orthophosphate + N6-(1,2-Dicarboxyethyl)-AMP (R01135, EC 6.3.4.4). Catalysed by adenylosuccinate synthase: QDX25_07975.
2) N6-(1,2-Dicarboxyethyl)-AMP <=> AMP. N6-(1,2-Dicarboxyethyl)-AMP <=> Fumarate + AMP (R01083, EC 4.3.2.2). Catalysed by adenylosuccinate lyase: purB.
3) AMP <=> ADP. ATP + AMP <=> 2 ADP (R00127, EC 2.7.4.3). Catalysed by adenylate kinase: QDX25_12395.
4) ADP <=> ATP. ATP + NDP <=> ADP + Nucleoside triphosphate (R00331, EC 2.7.4.6). Catalysed by nucleoside-diphosphate kinase: ndk.

C1-unit interconversion, prokaryotes (module M00140, complete in this genome)
1) Tetrahydrofolate <=> 5,10-Methylenetetrahydrofolate. 5,10-Methylenetetrahydrofolate + Glycine + H2O <=> Tetrahydrofolate + L-Serine (R00945, EC 2.1.2.1). Catalysed by glycine hydroxymethyltransferase: glyA (QDX25_06590).
2) 5,10-Methylenetetrahydrofolate <=> 5,10-Methenyltetrahydrofolate. 5,10-Methylenetetrahydrofolate + NADP+ <=> 5,10-Methenyltetrahydrofolate + NADPH (R01220, EC 1.5.1.5). Catalysed by methylenetetrahydrofolate dehydrogenase (NADP+) / methenyltetrahydrofolate cyclohydrolase: QDX25_06585.
3) 5,10-Methenyltetrahydrofolate <=> 10-Formyltetrahydrofolate. 5,10-Methenyltetrahydrofolate + H2O <=> 10-Formyltetrahydrofolate + H+ (R01655, EC 3.5.4.9). Catalysed by methylenetetrahydrofolate dehydrogenase (NADP+) / methenyltetrahydrofolate cyclohydrolase: QDX25_06585.
4) 10-Formyltetrahydrofolate <=> Tetrahydrofolate. Tetrahydrofolate + Formate + ATP <=> ADP + Orthophosphate + 10-Formyltetrahydrofolate (R00943, EC 6.3.4.3). Catalysed by formate--tetrahydrofolate ligase: QDX25_09535.

Betaine biosynthesis, choline => betaine (module M00555, complete in this genome)
1) Choline <=> Betaine aldehyde. Choline + Oxygen <=> Betaine aldehyde + Hydrogen peroxide (R01022, EC 1.1.3.17). Catalysed by choline oxidase: QDX25_00115.
2) Betaine aldehyde <=> Betaine. Betaine aldehyde + NAD+ + H2O <=> Betaine + NADH + 2 H+ (R02565, EC 1.2.1.8). Catalysed by betaine-aldehyde dehydrogenase: QDX25_00120. Alternatively: Betaine aldehyde + NADP+ + H2O <=> Betaine + NADPH + 2 H+ (R02566, EC 1.2.1.8). Catalysed by betaine-aldehyde dehydrogenase: QDX25_00120. Alternatively: Betaine aldehyde + Oxygen + H2O <=> Betaine + Hydrogen peroxide (R08211, EC 1.1.3.17). Catalysed by choline oxidase: QDX25_00115.

Glycine cleavage system (module M00621, complete in this genome)
1) Glycine + Lipoylprotein <=> [Protein]-S8-aminomethyldihydrolipoyllysine + CO2 (R03425, EC 1.4.4.2). Catalysed by glycine cleavage system P protein (glycine dehydrogenase): gcvP (QDX25_12565).
2) [Protein]-S8-aminomethyldihydrolipoyllysine + Tetrahydrofolate <=> Dihydrolipoylprotein + 5,10-Methylenetetrahydrofolate + Ammonia (R04125, EC 2.1.2.10). Catalysed by glycine cleavage system T protein (aminomethyltransferase): gcvT (QDX25_12570).
3) Dihydrolipoylprotein <=> Lipoylprotein. Dihydrolipoylprotein + NAD+ <=> Lipoylprotein + NADH + H+ (R03815, EC 1.8.1.4). Catalysed by dihydrolipoyl dehydrogenase: lpdA.
4) From the substrate of step 2: Glycine + Tetrahydrofolate <=> Ammonia + 5,10-Methylenetetrahydrofolate. Glycine + Tetrahydrofolate + NAD+ <=> 5,10-Methylenetetrahydrofolate + Ammonia + CO2 + NADH + H+ (R01221, EC 1.4.1.27). Catalysed by glycine cleavage system P protein (glycine dehydrogenase): gcvP; dihydrolipoyl dehydrogenase: lpdA; glycine cleavage system T protein (aminomethyltransferase): gcvT; glycine cleavage system H protein: gcvH (QDX25_12575).

Leucine biosynthesis, 2-oxoisovalerate => 2-oxoisocaproate (module M00432, complete in this genome)
1) 3-Methyl-2-oxobutanoic acid + Acetyl-CoA <=> alpha-Isopropylmalate. alpha-Isopropylmalate + CoA <=> Acetyl-CoA + 3-Methyl-2-oxobutanoic acid + H2O (R01213, EC 2.3.3.13). Catalysed by 2-isopropylmalate synthase: leuA (QDX25_03175).
2) alpha-Isopropylmalate => (2R,3S)-3-Isopropylmalate. alpha-Isopropylmalate <=> 2-Isopropylmaleate + H2O (R03968, EC 4.2.1.33). Catalysed by 3-isopropylmalate/(R)-2-methylmalate dehydratase large subunit: leuC (QDX25_01305); 3-isopropylmalate/(R)-2-methylmalate dehydratase small subunit: leuD (QDX25_01310). Then: (2R,3S)-3-Isopropylmalate <=> 2-Isopropylmaleate + H2O (R04001, EC 4.2.1.33). Catalysed by 3-isopropylmalate/(R)-2-methylmalate dehydratase large subunit: leuC; 3-isopropylmalate/(R)-2-methylmalate dehydratase small subunit: leuD.
3) (2R,3S)-3-Isopropylmalate <=> 4-Methyl-2-oxopentanoate. (2R,3S)-3-Isopropylmalate + NAD+ <=> (2S)-2-Isopropyl-3-oxosuccinate + NADH + H+ (R04426, EC 1.1.1.85). Catalysed by 3-isopropylmalate dehydrogenase: QDX25_01265. Then: 4-Methyl-2-oxopentanoate + CO2 <=> (2S)-2-Isopropyl-3-oxosuccinate (R01652). Non-enzymatic.

Lipoic acid biosynthesis, plants and bacteria, octanoyl-ACP => dihydrolipoyl-E2/H (module M00881, complete in this genome)
1) Octanoyl-[acp] <=> [Lipoyl-carrier protein E2]-N6-octanoyl-L-lysine. Octanoyl-[acp] + Lipoyl-carrier protein E2 <=> [Lipoyl-carrier protein E2]-N6-octanoyl-L-lysine + Acyl-carrier protein (R12427, EC 2.3.1.181). Catalysed by lipoyl(octanoyl) transferase: lipB (QDX25_01775).
2) [Lipoyl-carrier protein E2]-N6-octanoyl-L-lysine <=> Enzyme N6-(dihydrolipoyl)lysine. [Lipoyl-carrier protein E2]-N6-octanoyl-L-lysine + [Fe-S] cluster scaffold protein carrying a [4Fe-4S]2+ cluster + 2 S-Adenosyl-L-methionine + 2 Reduced [2Fe-2S] ferredoxin + 8 H+ <=> Enzyme N6-(dihydrolipoyl)lysine + [Fe-S] cluster scaffold protein + 2 Hydrogen sulfide + 4 Fe2+ + 2 L-Methionine + 2 5'-Deoxyadenosine + 2 Oxidized [2Fe-2S] ferredoxin (R12423, EC 2.8.1.8). Catalysed by lipoyl synthase: QDX25_01780.
3) From the substrate of step 1: Octanoyl-[acp] <=> [Glycine cleavage system H]-N6-octanoyl-L-lysine. Octanoyl-[acp] + Glycine cleavage system H <=> [Glycine cleavage system H]-N6-octanoyl-L-lysine + Acyl-carrier protein (R12428, EC 2.3.1.181). Catalysed by lipoyl(octanoyl) transferase: lipB.
4) [Glycine cleavage system H]-N6-octanoyl-L-lysine <=> Dihydrolipoylprotein. [Glycine cleavage system H]-N6-octanoyl-L-lysine + [Fe-S] cluster scaffold protein carrying a [4Fe-4S]2+ cluster + 2 S-Adenosyl-L-methionine + 2 Reduced [2Fe-2S] ferredoxin + 8 H+ <=> Dihydrolipoylprotein + [Fe-S] cluster scaffold protein + 2 Hydrogen sulfide + 4 Fe2+ + 2 L-Methionine + 2 5'-Deoxyadenosine + 2 Oxidized [2Fe-2S] ferredoxin (R12424, EC 2.8.1.8). Catalysed by lipoyl synthase: QDX25_01780.

Thiamine salvage pathway, HMP/HET => TMP (module M00899, complete in this genome)
1) 5-(2-Hydroxyethyl)-4-methylthiazole <=> 4-Methyl-5-(2-phosphooxyethyl)thiazole. ATP + 5-(2-Hydroxyethyl)-4-methylthiazole <=> ADP + 4-Methyl-5-(2-phosphooxyethyl)thiazole (R04448, EC 2.7.1.50). Catalysed by hydroxyethylthiazole kinase: thiM (QDX25_04510).
2) New starting compound: 4-Amino-5-hydroxymethyl-2-methylpyrimidine <=> 4-Amino-2-methyl-5-(phosphooxymethyl)pyrimidine. ATP + 4-Amino-5-hydroxymethyl-2-methylpyrimidine <=> ADP + 4-Amino-2-methyl-5-(phosphooxymethyl)pyrimidine (R03471, EC 2.7.1.49). Catalysed by hydroxymethylpyrimidine/phosphomethylpyrimidine kinase: thiD (QDX25_04520).
3) 4-Amino-2-methyl-5-(phosphooxymethyl)pyrimidine <=> 4-Amino-5-hydroxymethyl-2-methylpyrimidine diphosphate. ATP + 4-Amino-2-methyl-5-(phosphooxymethyl)pyrimidine <=> ADP + 4-Amino-5-hydroxymethyl-2-methylpyrimidine diphosphate (R04509, EC 2.7.4.7). Catalysed by hydroxymethylpyrimidine/phosphomethylpyrimidine kinase: thiD.
4) 4-Amino-5-hydroxymethyl-2-methylpyrimidine diphosphate + 4-Methyl-5-(2-phosphooxyethyl)thiazole <=> Thiamin monophosphate. 4-Amino-5-hydroxymethyl-2-methylpyrimidine diphosphate + 4-Methyl-5-(2-phosphooxyethyl)thiazole <=> Diphosphate + Thiamin monophosphate (R03223, EC 2.5.1.3). Catalysed by thiamine-phosphate pyrophosphorylase: thiE (QDX25_04515), QDX25_05185.

Serine biosynthesis, glycerate-3P => serine (module M00020, complete in this genome)
1) 3-Phospho-D-glycerate <=> 3-Phosphonooxypyruvate. 3-Phospho-D-glycerate + NAD+ <=> 3-Phosphonooxypyruvate + NADH + H+ (R01513, EC 1.1.1.95). Catalysed by D-3-phosphoglycerate dehydrogenase / 2-oxoglutarate reductase: serA (QDX25_01255).
2) 3-Phosphonooxypyruvate <=> O-Phospho-L-serine. O-Phospho-L-serine + 2-Oxoglutarate <=> 3-Phosphonooxypyruvate + L-Glutamate (R04173, EC 2.6.1.52). Catalysed by phosphoserine aminotransferase: serC (QDX25_06800).
3) O-Phospho-L-serine <=> L-Serine. O-Phospho-L-serine + H2O <=> L-Serine + Orthophosphate (R00582, EC 3.1.3.3). Catalysed by phosphoserine phosphatase: serB (QDX25_02745).

C10-C20 isoprenoid biosynthesis, bacteria (module M00364, complete in this genome)
1) Dimethylallyl diphosphate + Isopentenyl diphosphate <=> Geranyl diphosphate. Dimethylallyl diphosphate + Isopentenyl diphosphate <=> Diphosphate + Geranyl diphosphate (R01658, EC 2.5.1.1). Catalysed by geranylgeranyl diphosphate synthase, type I: QDX25_04185.
2) Geranyl diphosphate + Isopentenyl diphosphate <=> trans,trans-Farnesyl diphosphate. Geranyl diphosphate + Isopentenyl diphosphate <=> Diphosphate + trans,trans-Farnesyl diphosphate (R02003, EC 2.5.1.10). Catalysed by geranylgeranyl diphosphate synthase, type I: QDX25_04185.
3) trans,trans-Farnesyl diphosphate + Isopentenyl diphosphate <=> Geranylgeranyl diphosphate. trans,trans-Farnesyl diphosphate + Isopentenyl diphosphate <=> Diphosphate + Geranylgeranyl diphosphate (R02061, EC 2.5.1.29). Catalysed by geranylgeranyl diphosphate synthase, type I: QDX25_04185.

Proline biosynthesis, glutamate => proline (module M00015, complete in this genome)
1) L-Glutamate <=> L-Glutamyl 5-phosphate. ATP + L-Glutamate <=> ADP + L-Glutamyl 5-phosphate (R00239, EC 2.7.2.11). Catalysed by glutamate 5-kinase: proB (QDX25_01885).
2) L-Glutamyl 5-phosphate <=> L-Glutamate 5-semialdehyde. L-Glutamate 5-semialdehyde + Orthophosphate + NADP+ <=> L-Glutamyl 5-phosphate + NADPH + H+ (R03313, EC 1.2.1.41). Catalysed by glutamate-5-semialdehyde dehydrogenase: QDX25_01890.
3) L-Glutamate 5-semialdehyde <=> (S)-1-Pyrroline-5-carboxylate. L-Glutamate 5-semialdehyde <=> (S)-1-Pyrroline-5-carboxylate + H2O (R03314). Non-enzymatic.
4) (S)-1-Pyrroline-5-carboxylate <=> L-Proline. L-Proline + NADP+ <=> (S)-1-Pyrroline-5-carboxylate + NADPH + H+ (R01251, EC 1.5.1.2). Catalysed by pyrroline-5-carboxylate reductase: proC (QDX25_11835).

Arginine biosynthesis, ornithine => arginine (module M00844, complete in this genome)
1) Carbamoyl phosphate + L-Ornithine <=> L-Citrulline. Carbamoyl phosphate + L-Ornithine <=> Orthophosphate + L-Citrulline (R01398, EC 2.1.3.3). Catalysed by ornithine carbamoyltransferase: argF (QDX25_04400).
2) L-Citrulline + L-Aspartate <=> N-(L-Arginino)succinate. ATP + L-Citrulline + L-Aspartate <=> AMP + Diphosphate + N-(L-Arginino)succinate (R01954, EC 6.3.4.5). Catalysed by argininosuccinate synthase: argG (QDX25_10960).
3) N-(L-Arginino)succinate <=> L-Arginine + Fumarate. N-(L-Arginino)succinate <=> Fumarate + L-Arginine (R01086, EC 4.3.2.1). Catalysed by argininosuccinate lyase: argH (QDX25_04385), QDX25_05760.

GDP-Man biosynthesis, Fru-6P => GDP-Man (module M01000, complete in this genome)
1) D-Fructose 6-phosphate <=> D-Mannose 6-phosphate. D-Mannose 6-phosphate <=> D-Fructose 6-phosphate (R00772, EC 5.3.1.8). Catalysed by mannose-6-phosphate isomerase: manA (QDX25_06150).
2) D-Mannose 6-phosphate <=> D-Mannose 1-phosphate (R01818, EC 5.4.2.8). Catalysed by phosphomannomutase: QDX25_05575, QDX25_07130.
3) D-Mannose 1-phosphate <=> GDP-mannose. GTP + D-Mannose 1-phosphate <=> Diphosphate + GDP-mannose (R00885, EC 2.7.7.13). Catalysed by mannose-1-phosphate guanylyltransferase: QDX25_06320.

Cysteine biosynthesis, serine => cysteine (module M00021, complete in this genome)
1) L-Serine <=> O-Acetyl-L-serine. L-Serine + Acetyl-CoA <=> O-Acetyl-L-serine + CoA (R00586, EC 2.3.1.30). Catalysed by serine O-acetyltransferase: cysE (QDX25_01610).
2) O-Acetyl-L-serine + Hydrogen sulfide <=> L-Cysteine. O-Acetyl-L-serine + Hydrogen sulfide <=> L-Cysteine + Acetate (R00897, EC 2.5.1.47). Catalysed by cysteine synthase: cysK (QDX25_01615).

Phosphate acetyltransferase-acetate kinase pathway, acetyl-CoA => acetate (module M00579, complete in this genome)
1) Acetyl-CoA <=> Acetyl phosphate. Acetyl-CoA + Orthophosphate <=> CoA + Acetyl phosphate (R00230, EC 2.3.1.8). Catalysed by phosphate acetyltransferase: pta (QDX25_08355).
2) Acetyl phosphate <=> Acetate. ATP + Acetate <=> ADP + Acetyl phosphate (R00315, EC 2.7.2.1). Catalysed by acetate kinase: QDX25_08360.

Proline degradation, proline => glutamate (module M00970, complete in this genome)
1) L-Proline <=> (S)-1-Pyrroline-5-carboxylate. L-Proline + Quinone <=> (S)-1-Pyrroline-5-carboxylate + Hydroquinone (R01253, EC 1.5.5.2). Catalysed by RHH-type transcriptional regulator, proline utilization regulon repressor / proline dehydrogenase / delta 1-pyrroline-5-carboxylate dehydrogenase: QDX25_11160, QDX25_11225.
2) (S)-1-Pyrroline-5-carboxylate <=> L-Glutamate 5-semialdehyde. L-Glutamate 5-semialdehyde <=> (S)-1-Pyrroline-5-carboxylate + H2O (R03314). Non-enzymatic.
